Pathway: Carbon metabolism - Cannabis sativa (hemp)
KEGG pathway csav01200
Organism: Cannabis sativa (hemp) (Eukaryotes > Plants > Eudicots > Hemp family)
Derived from the reference map by orthology, which does not show that the pathway is active here.
Only part of this genome's gene assignments is listed here.
Class: Pathway map

Carbon metabolism is the most basic aspect of life. This map presents an overall view of central carbon metabolism, where the number of carbons is shown for each compound denoted by a circle, excluding a cofactor (CoA, CoM, THF, or THMPT) that is replaced by an asterisk. The map contains carbon utilization pathways of glycolysis (map00010), pentose phosphate pathway (map00030), and citrate cycle (map00020), and six known carbon fixation pathways (map00710 and map00720) as well as some pathways of methane metabolism (map00680). The six carbon fixation pathways are: (1) reductive pentose phosphate cycle (Calvin cycle) in plants and cyanobacteria that perform oxygenic photosynthesis, (2) reductive citrate cycle in photosynthetic green sulfur bacteria and some chemolithoautotrophs, (3) 3-hydroxypropionate bi-cycle in photosynthetic green nonsulfur bacteria, two variants of 4-hydroxybutyrate pathways in Crenarchaeota called (4) hydroxypropionate-hydroxybutyrate cycle and (5) dicarboxylate-hydroxybutyrate cycle, and (6) reductive acetyl-CoA pathway in methanogenic bacteria.

Pentose phosphate pathway (Pentose phosphate cycle) (module M00004, complete in this genome):
1) beta-D-Glucose 6-phosphate => D-Glucono-1,5-lactone 6-phosphate. beta-D-Glucose 6-phosphate + NADP+ <=> D-Glucono-1,5-lactone 6-phosphate + NADPH + H+ (R02736, EC 1.1.1.363, 1.1.1.49). Catalysed by glucose-6-phosphate 1-dehydrogenase: 115698909, 115699660, 115719345, 115724757. Alternatively: beta-D-Glucose 6-phosphate + NAD+ <=> D-Glucono-1,5-lactone 6-phosphate + NADH + H+ (R10907, EC 1.1.1.363). Catalysed by glucose-6-phosphate 1-dehydrogenase: 115698909, 115699660, 115719345, 115724757.
2) D-Glucono-1,5-lactone 6-phosphate => 6-Phospho-D-gluconate. D-Glucono-1,5-lactone 6-phosphate + H2O <=> 6-Phospho-D-gluconate (R02035, EC 3.1.1.31). Catalysed by 6-phosphogluconolactonase: 115699917, 115716318, 133033075.
3) 6-Phospho-D-gluconate => D-Ribulose 5-phosphate. 6-Phospho-D-gluconate + NADP+ <=> D-Ribulose 5-phosphate + CO2 + NADPH + H+ (R01528, EC 1.1.1.44). Catalysed by 6-phosphogluconate dehydrogenase: 115701244, 115716152. Alternatively: 6-Phospho-D-gluconate + NAD+ <=> D-Ribulose 5-phosphate + CO2 + NADH + H+ (R10221, EC 1.1.1.343). Catalysed by 6-phosphogluconate dehydrogenase: 115701244, 115716152.
4) D-Ribulose 5-phosphate <=> D-Xylulose 5-phosphate (R01529, EC 5.1.3.1). Catalysed by ribulose-phosphate 3-epimerase: 115701276, 115709910.
5) From the product of step 3: D-Ribulose 5-phosphate <=> D-Ribose 5-phosphate. D-Ribose 5-phosphate <=> D-Ribulose 5-phosphate (R01056, EC 5.3.1.6). Catalysed by ribose 5-phosphate isomerase A: 115696870, 115713973, 115714036, 115714038, 115718581.
6) D-Ribose 5-phosphate + D-Xylulose 5-phosphate <=> Sedoheptulose 7-phosphate + D-Glyceraldehyde 3-phosphate. Sedoheptulose 7-phosphate + D-Glyceraldehyde 3-phosphate <=> D-Ribose 5-phosphate + D-Xylulose 5-phosphate (R01641, EC 2.2.1.1). Catalysed by transketolase: 115705596, 115705598.
7) Sedoheptulose 7-phosphate + D-Glyceraldehyde 3-phosphate <=> D-Erythrose 4-phosphate + D-Fructose 6-phosphate (R08575, EC 2.2.1.2). Catalysed by transaldolase: 115712571, 115716649.
8) D-Erythrose 4-phosphate + D-Xylulose 5-phosphate <=> D-Fructose 6-phosphate + D-Glyceraldehyde 3-phosphate. D-Fructose 6-phosphate + D-Glyceraldehyde 3-phosphate <=> D-Erythrose 4-phosphate + D-Xylulose 5-phosphate (R01067, EC 2.2.1.1). Catalysed by transketolase: 115705596, 115705598.
9) D-Fructose 6-phosphate <=> alpha-D-Glucose 6-phosphate. alpha-D-Glucose 6-phosphate <=> D-Fructose 6-phosphate (R13199, EC 5.3.1.9). Catalysed by glucose-6-phosphate isomerase: 115700647, 115709294, 115711259, 115716555.
10) alpha-D-Glucose 6-phosphate <=> beta-D-Glucose 6-phosphate (R02739, EC 5.3.1.9). Catalysed by glucose-6-phosphate isomerase: 115700647, 115709294, 115711259, 115716555.

Glycolysis (Embden-Meyerhof pathway), glucose => pyruvate (module M00001, complete in this genome):
1) alpha-D-Glucose => alpha-D-Glucose 6-phosphate. ATP + alpha-D-Glucose <=> ADP + alpha-D-Glucose 6-phosphate (R01786, EC 2.7.1.1). Catalysed by hexokinase: 115701945, 115705825, 115707547, 115720624.
2) alpha-D-Glucose 6-phosphate <=> D-Fructose 6-phosphate. Reaction R13199 (115700647, 115709294, 115711259, 115716555), as in step 9 of module M00004.
3) D-Fructose 6-phosphate => D-Fructose 1,6-bisphosphate. ATP + D-Fructose 6-phosphate <=> ADP + D-Fructose 1,6-bisphosphate (R00756, EC 2.7.1.11). Catalysed by 6-phosphofructokinase 1: 115697040, 115704579, 115704580, 115704582, 115704584, 115705137, 115705721, 115707250, 115707565, 115714214.
4) D-Fructose 1,6-bisphosphate <=> Glycerone phosphate + D-Glyceraldehyde 3-phosphate (R01068, EC 4.1.2.13). Catalysed by fructose-bisphosphate aldolase, class I: 115694676, 115709009, 115709010, 115712502, 115724972.
5) Glycerone phosphate <=> D-Glyceraldehyde 3-phosphate. D-Glyceraldehyde 3-phosphate <=> Glycerone phosphate (R01015, EC 5.3.1.1). Catalysed by triosephosphate isomerase (TIM): 115704378, 115706046, 115706180, 133033090.
6) D-Glyceraldehyde 3-phosphate <=> 3-Phospho-D-glyceroyl phosphate. D-Glyceraldehyde 3-phosphate + Orthophosphate + NAD+ <=> 3-Phospho-D-glyceroyl phosphate + NADH + H+ (R01061, EC 1.2.1.12). Catalysed by glyceraldehyde 3-phosphate dehydrogenase (phosphorylating): 115705493, 115708676, 115712766. Alternatively: D-Glyceraldehyde 3-phosphate + Orthophosphate + NADP+ <=> 3-Phospho-D-glyceroyl phosphate + NADPH + H+ (R01063, EC 1.2.1.13). Catalysed by glyceraldehyde-3-phosphate dehydrogenase (NADP+) (phosphorylating): 115701450, 133032680.
7) 3-Phospho-D-glyceroyl phosphate <=> 3-Phospho-D-glycerate. ATP + 3-Phospho-D-glycerate <=> ADP + 3-Phospho-D-glyceroyl phosphate (R01512, EC 2.7.2.3). Catalysed by phosphoglycerate kinase: 115711248, 133035555, 133035556.
8) 3-Phospho-D-glycerate <=> 2-Phospho-D-glycerate. 2-Phospho-D-glycerate <=> 3-Phospho-D-glycerate (R01518, EC 5.4.2.11, 5.4.2.12). Catalysed by 2,3-bisphosphoglycerate-dependent phosphoglycerate mutase: 115702002; 2,3-bisphosphoglycerate-independent phosphoglycerate mutase: 115709987; 2,3-bisphosphoglycerate-dependent phosphoglycerate mutase: 115714576.
9) 2-Phospho-D-glycerate <=> Phosphoenolpyruvate. 2-Phospho-D-glycerate <=> Phosphoenolpyruvate + H2O (R00658, EC 4.2.1.11). Catalysed by enolase 1/2/3: 115707220, 115707804, 115709279, 115709404, 115713386, 115719065.
10) Phosphoenolpyruvate => Pyruvate. ATP + Pyruvate <=> ADP + Phosphoenolpyruvate (R00200, EC 2.7.1.40). Catalysed by pyruvate kinase: 115706460, 115709324, 115715934, 115716023, 115716190, 115721749, 115722084, 115723758, 115725037, 133033198.

Citrate cycle (TCA cycle, Krebs cycle) (module M00009, complete in this genome):
1) Acetyl-CoA + Oxaloacetate <=> Citrate. Citrate + CoA <=> Acetyl-CoA + H2O + Oxaloacetate (R00351, EC 2.3.3.1). Catalysed by citrate synthase: 115699414, 115724911.
2) Citrate => Isocitrate. Citrate <=> cis-Aconitate + H2O (R01325, EC 4.2.1.3). Catalysed by aconitate hydratase: 115699691, 115712750. Then: Isocitrate <=> cis-Aconitate + H2O (R01900, EC 4.2.1.3). Catalysed by aconitate hydratase: 115699691, 115712750. Alternatively: Citrate <=> Isocitrate (R01324, EC 4.2.1.3). Catalysed by aconitate hydratase: 115699691, 115712750.
3) Isocitrate => 2-Oxoglutarate. Isocitrate + NADP+ <=> Oxalosuccinate + NADPH + H+ (R01899, EC 1.1.1.42). Catalysed by isocitrate dehydrogenase: 115699741, 115705560, 115722083. Then: Oxalosuccinate <=> 2-Oxoglutarate + CO2 (R00268, EC 1.1.1.42). Catalysed by isocitrate dehydrogenase: 115699741, 115705560, 115722083. Alternatively: Isocitrate + NADP+ <=> 2-Oxoglutarate + CO2 + NADPH + H+ (R00267, EC 1.1.1.42). Catalysed by isocitrate dehydrogenase: 115699741, 115705560, 115722083. Alternatively: Isocitrate + NAD+ <=> 2-Oxoglutarate + CO2 + NADH + H+ (R00709, EC 1.1.1.41). Catalysed by isocitrate dehydrogenase (NAD+): 115702598, 115709312, 115709779, 115723005.
4) 2-Oxoglutarate + Enzyme N6-(lipoyl)lysine => [Dihydrolipoyllysine-residue succinyltransferase] S-succinyldihydrolipoyllysine. 2-Oxoglutarate + Thiamin diphosphate <=> 3-Carboxy-1-hydroxypropyl-ThPP + CO2 (R00621, EC 1.2.4.2). Catalysed by 2-oxoglutarate dehydrogenase E1 component: 115708090, 115713940. Then: 3-Carboxy-1-hydroxypropyl-ThPP + Enzyme N6-(lipoyl)lysine <=> [Dihydrolipoyllysine-residue succinyltransferase] S-succinyldihydrolipoyllysine + Thiamin diphosphate (R03316, EC 1.2.4.2). Catalysed by 2-oxoglutarate dehydrogenase E1 component: 115708090, 115713940. Alternatively: 2-Oxoglutarate + Enzyme N6-(lipoyl)lysine <=> [Dihydrolipoyllysine-residue succinyltransferase] S-succinyldihydrolipoyllysine + CO2 (R01700, EC 1.2.4.2). Catalysed by 2-oxoglutarate dehydrogenase E1 component: 115708090, 115713940.
5) [Dihydrolipoyllysine-residue succinyltransferase] S-succinyldihydrolipoyllysine => Succinyl-CoA + Enzyme N6-(dihydrolipoyl)lysine. Succinyl-CoA + Enzyme N6-(dihydrolipoyl)lysine <=> CoA + [Dihydrolipoyllysine-residue succinyltransferase] S-succinyldihydrolipoyllysine (R02570, EC 2.3.1.61). Catalysed by 2-oxoglutarate dehydrogenase E2 component (dihydrolipoamide succinyltransferase): 115713017.
6) Enzyme N6-(dihydrolipoyl)lysine => Enzyme N6-(lipoyl)lysine. Enzyme N6-(dihydrolipoyl)lysine + NAD+ <=> Enzyme N6-(lipoyl)lysine + NADH + H+ (R07618, EC 1.8.1.4). Catalysed by dihydrolipoyl dehydrogenase: 115722255, 115722513, 115723412.
7) Succinyl-CoA <=> Succinate. GTP + Succinate + CoA <=> GDP + Orthophosphate + Succinyl-CoA (R00432, EC 6.2.1.4). Catalysed by succinyl-CoA synthetase alpha subunit: 115699763; succinyl-CoA synthetase beta subunit: 115712880. Alternatively: ITP + Succinate + CoA <=> IDP + Orthophosphate + Succinyl-CoA (R00727, EC 6.2.1.4). Catalysed by succinyl-CoA synthetase alpha subunit: 115699763; succinyl-CoA synthetase beta subunit: 115712880.
8) Succinate <=> Fumarate. Quinone + Succinate <=> Hydroquinone + Fumarate (R02164, EC 1.3.5.1). Catalysed by succinate dehydrogenase (ubiquinone) flavoprotein subunit: 115714402; succinate dehydrogenase (ubiquinone) iron-sulfur subunit: 115698734, 115713489; succinate dehydrogenase (ubiquinone) cytochrome b560 subunit: 115719470, sdh3 (27215495); succinate dehydrogenase (ubiquinone) subunit 4: sdh4 (27215460).
9) Fumarate <=> (S)-Malate. (S)-Malate <=> Fumarate + H2O (R01082, EC 4.2.1.2). Catalysed by fumarate hydratase, class II: 115709946.
10) (S)-Malate <=> Oxaloacetate. (S)-Malate + NAD+ <=> Oxaloacetate + NADH + H+ (R00342, EC 1.1.1.37). Catalysed by malate dehydrogenase: 115708841, 115723449; malate dehydrogenase: 115697281, 115704224, 115712229, 115723265, 133031648.

C4-dicarboxylic acid cycle, NAD - malic enzyme type (module M00171, complete in this genome):
1) Phosphoenolpyruvate => Oxaloacetate. Orthophosphate + Oxaloacetate <=> H2O + Phosphoenolpyruvate + CO2 (R00345, EC 4.1.1.31). Catalysed by phosphoenolpyruvate carboxylase: 115697730, 115699459, 115701041.
2) Oxaloacetate <=> L-Aspartate. L-Aspartate + 2-Oxoglutarate <=> Oxaloacetate + L-Glutamate (R00355, EC 2.6.1.1). Catalysed by aspartate aminotransferase, cytoplasmic: 115697796, 115697874, 115697888; aspartate aminotransferase, mitochondrial: 115696908, 115699642.
3) L-Aspartate <=> Oxaloacetate. Reaction R00355 (115697796, 115697874, 115697888, 115696908, 115699642), as in step 2 of module M00171.
4) Oxaloacetate <=> (S)-Malate. Reaction R00342 (115708841, 115723449, 115697281, 115704224, 115712229, 115723265, 133031648), as in step 10 of module M00009.
5) (S)-Malate <=> Pyruvate. (S)-Malate + NAD+ <=> Pyruvate + CO2 + NADH + H+ (R00214, EC 1.1.1.39). Catalysed by malate dehydrogenase (decarboxylating): 115706551, 115709889, 115709970, 115710857.
6) Pyruvate <=> L-Alanine. L-Alanine + 2-Oxoglutarate <=> Pyruvate + L-Glutamate (R00258, EC 2.6.1.2). Catalysed by alanine transaminase: 115707183; glutamate--glyoxylate aminotransferase: 115712801.
7) L-Alanine <=> Pyruvate. Reaction R00258 (115707183, 115712801), as in step 6 of module M00171.
8) Pyruvate => Phosphoenolpyruvate. ATP + Pyruvate + Orthophosphate <=> AMP + Phosphoenolpyruvate + Diphosphate (R00206, EC 2.7.9.1). Catalysed by pyruvate, orthophosphate dikinase: 115722281.

Glyoxylate cycle (module M00012, complete in this genome):
1) Acetyl-CoA + Oxaloacetate <=> Citrate. Reaction R00351 (115699414, 115724911), as in step 1 of module M00009.
2) Citrate => cis-Aconitate. Reaction R01325 (115699691, 115712750), as in step 2 of module M00009.
3) cis-Aconitate => Isocitrate. Reaction R01900 (115699691, 115712750), as in step 2 of module M00009.
4) Isocitrate => Glyoxylate. Isocitrate <=> Succinate + Glyoxylate (R00479, EC 4.1.3.1). Catalysed by isocitrate/methylisocitrate lyase: 115698845.
5) Acetyl-CoA + Glyoxylate <=> (S)-Malate. (S)-Malate + CoA <=> Acetyl-CoA + H2O + Glyoxylate (R00472, EC 2.3.3.9). Catalysed by malate synthase: 115725057.
6) (S)-Malate <=> Oxaloacetate. Reaction R00342 (115708841, 115723449, 115697281, 115704224, 115712229, 115723265, 133031648), as in step 10 of module M00009.

C4-dicarboxylic acid cycle, NADP - malic enzyme type (module M00172, complete in this genome):
1) Phosphoenolpyruvate => Oxaloacetate. Reaction R00345 (115697730, 115699459, 115701041), as in step 1 of module M00171.
2) Oxaloacetate <=> (S)-Malate. (S)-Malate + NADP+ <=> Oxaloacetate + NADPH + H+ (R00343, EC 1.1.1.82). Catalysed by malate dehydrogenase (NADP+): 115706014.
3) (S)-Malate <=> Pyruvate + CO2. (S)-Malate + NADP+ <=> Pyruvate + CO2 + NADPH + H+ (R00216, EC 1.1.1.40). Catalysed by malate dehydrogenase (oxaloacetate-decarboxylating)(NADP+): 115705049, 115707526, 115720798.
4) Pyruvate => Phosphoenolpyruvate. Reaction R00206 (115722281), as in step 8 of module M00171.

Glycine cleavage system (module M00621, complete in this genome):
1) Glycine + Lipoylprotein <=> [Protein]-S8-aminomethyldihydrolipoyllysine + CO2 (R03425, EC 1.4.4.2). Catalysed by glycine cleavage system P protein (glycine dehydrogenase): 115707082.
2) [Protein]-S8-aminomethyldihydrolipoyllysine + Tetrahydrofolate <=> Dihydrolipoylprotein + 5,10-Methylenetetrahydrofolate + Ammonia (R04125, EC 2.1.2.10). Catalysed by glycine cleavage system T protein (aminomethyltransferase): 115707738.
3) Dihydrolipoylprotein => Lipoylprotein. Dihydrolipoylprotein + NAD+ <=> Lipoylprotein + NADH + H+ (R03815, EC 1.8.1.4). Catalysed by dihydrolipoyl dehydrogenase: 115722255, 115722513, 115723412.
4) From the substrate of step 2: Glycine + Tetrahydrofolate => Ammonia + 5,10-Methylenetetrahydrofolate. Glycine + Tetrahydrofolate + NAD+ <=> 5,10-Methylenetetrahydrofolate + Ammonia + CO2 + NADH + H+ (R01221, EC 1.4.1.27). Catalysed by glycine cleavage system P protein (glycine dehydrogenase): 115707082; dihydrolipoyl dehydrogenase: 115722255, 115722513, 115723412; glycine cleavage system T protein (aminomethyltransferase): 115707738; glycine cleavage system H protein: 115697973, 115717243.

Serine biosynthesis, glycerate-3P => serine (module M00020, complete in this genome):
1) 3-Phospho-D-glycerate => 3-Phosphonooxypyruvate. 3-Phospho-D-glycerate + NAD+ <=> 3-Phosphonooxypyruvate + NADH + H+ (R01513, EC 1.1.1.95). Catalysed by D-3-phosphoglycerate dehydrogenase / 2-oxoglutarate reductase: 115702972, 115703006, 115711146, 115712615.
2) 3-Phosphonooxypyruvate => O-Phospho-L-serine. O-Phospho-L-serine + 2-Oxoglutarate <=> 3-Phosphonooxypyruvate + L-Glutamate (R04173, EC 2.6.1.52). Catalysed by phosphoserine aminotransferase: 115702620, 115702629.
3) O-Phospho-L-serine => L-Serine. O-Phospho-L-serine + H2O <=> L-Serine + Orthophosphate (R00582, EC 3.1.3.3). Catalysed by phosphoserine phosphatase: 115697846.

Cysteine biosynthesis, serine => cysteine (module M00021, complete in this genome):
1) L-Serine => O-Acetyl-L-serine. L-Serine + Acetyl-CoA <=> O-Acetyl-L-serine + CoA (R00586, EC 2.3.1.30). Catalysed by serine O-acetyltransferase: 115702624, 115704710, 115705017, 115705662, 115706332, 115706566, 115725485.
2) O-Acetyl-L-serine + Hydrogen sulfide => L-Cysteine. O-Acetyl-L-serine + Hydrogen sulfide <=> L-Cysteine + Acetate (R00897, EC 2.5.1.47). Catalysed by cysteine synthase: 115695912, 115708041, 115719033, 115719520, 115719688, 115719689, 115721064, 115721776, 133034892, 133034893, 133034925; L-3-cyanoalanine synthase/ cysteine synthase: 115707895.

Reductive pentose phosphate cycle (Calvin cycle) (module M00165, partly present):
1) CO2 + D-Ribulose 1,5-bisphosphate => 3-Phospho-D-glycerate. D-Ribulose 1,5-bisphosphate + CO2 + H2O <=> 2 3-Phospho-D-glycerate (R00024, EC 4.1.1.39). Catalysed by ribulose-bisphosphate carboxylase small chain: 115695768, 115714527, 115716971, 115722832, 115725363.
2) 3-Phospho-D-glycerate <=> 3-Phospho-D-glyceroyl phosphate. Reaction R01512 (115711248, 133035555, 133035556), as in step 7 of module M00001.
3) 3-Phospho-D-glyceroyl phosphate <=> D-Glyceraldehyde 3-phosphate. Reaction R01061 (115705493, 115708676, 115712766), as in step 6 of module M00001. Alternatively: Reaction R01063 (115701450, 133032680), as in step 6 of module M00001.
4) D-Glyceraldehyde 3-phosphate <=> Glycerone phosphate. Reaction R01015 (115704378, 115706046, 115706180, 133033090), as in step 5 of module M00001.
5) D-Glyceraldehyde 3-phosphate + Glycerone phosphate <=> D-Fructose 1,6-bisphosphate. Reaction R01068 (115694676, 115709009, 115709010, 115712502, 115724972), as in step 4 of module M00001.
6) D-Fructose 1,6-bisphosphate => D-Fructose 6-phosphate. D-Fructose 1,6-bisphosphate + H2O <=> D-Fructose 6-phosphate + Orthophosphate (R00762, EC 3.1.3.11). Catalysed by fructose-1,6-bisphosphatase I: 115698108, 115709358, 115723330, 133034670.
7) D-Fructose 6-phosphate + D-Glyceraldehyde 3-phosphate <=> D-Erythrose 4-phosphate + D-Xylulose 5-phosphate. Reaction R01067 (115705596, 115705598), as in step 8 of module M00004.
8) D-Erythrose 4-phosphate + Glycerone phosphate => Sedoheptulose 1,7-bisphosphate. Sedoheptulose 1,7-bisphosphate <=> Glycerone phosphate + D-Erythrose 4-phosphate (R01829, EC 4.1.2.13). Catalysed by fructose-bisphosphate aldolase, class I: 115694676, 115709009, 115709010, 115712502, 115724972.
9) From the product of step 7: D-Erythrose 4-phosphate + D-Fructose 6-phosphate <=> Sedoheptulose 7-phosphate + D-Glyceraldehyde 3-phosphate. Reaction R08575 (115712571, 115716649), as in step 7 of module M00004.
10) From the product of step 8: Sedoheptulose 1,7-bisphosphate => Sedoheptulose 7-phosphate. Sedoheptulose 1,7-bisphosphate + H2O <=> Sedoheptulose 7-phosphate + Orthophosphate (R01845, EC 3.1.3.37). Catalysed by sedoheptulose-bisphosphatase: 115709267.
11) Sedoheptulose 7-phosphate + D-Glyceraldehyde 3-phosphate <=> D-Ribose 5-phosphate + D-Xylulose 5-phosphate. Reaction R01641 (115705596, 115705598), as in step 6 of module M00004.
12) D-Ribose 5-phosphate <=> D-Ribulose 5-phosphate. Reaction R01056 (115696870, 115713973, 115714036, 115714038, 115718581), as in step 5 of module M00004.
13) From the product of step 11: D-Xylulose 5-phosphate <=> D-Ribulose 5-phosphate. Reaction R01529 (115701276, 115709910), as in step 4 of module M00004.
14) D-Ribulose 5-phosphate => D-Ribulose 1,5-bisphosphate. ATP + D-Ribulose 5-phosphate <=> ADP + D-Ribulose 1,5-bisphosphate (R01523, EC 2.7.1.19). Catalysed by phosphoribulokinase: 115716208, 115716353.

Photorespiration (module M00532, partly present):
1) D-Ribulose 1,5-bisphosphate => 2-Phosphoglycolate + 3-Phospho-D-glycerate. D-Ribulose 1,5-bisphosphate + Oxygen <=> 3-Phospho-D-glycerate + 2-Phosphoglycolate (R03140, EC 4.1.1.39). Catalysed by ribulose-bisphosphate carboxylase small chain: 115695768, 115714527, 115716971, 115722832, 115725363.
2) 2-Phosphoglycolate => Glycolate. 2-Phosphoglycolate + H2O <=> Glycolate + Orthophosphate (R01334, EC 3.1.3.18). Catalysed by phosphoglycolate phosphatase: 115707244, 115707245, 115719042.
3) Glycolate + Oxygen <=> Glyoxylate + Hydrogen peroxide (R00475, EC 1.1.3.15). Catalysed by (S)-2-hydroxy-acid oxidase: 115697365, 115707132, 115707133.
4) Hydrogen peroxide => Oxygen. 2 Hydrogen peroxide <=> Oxygen + 2 H2O (R00009, EC 1.11.1.6). Catalysed by catalase: 115709755, 115713783, 115713788.
5) From the product of step 3: Glyoxylate + L-Glutamate => 2-Oxoglutarate + Glycine. Glycine + 2-Oxoglutarate <=> Glyoxylate + L-Glutamate (R00372, EC 2.6.1.4, 2.6.1.44). Catalysed by alanine-glyoxylate transaminase / (R)-3-amino-2-methylpropionate-pyruvate transaminase: 115697330, 115699313; alanine-glyoxylate transaminase / serine-glyoxylate transaminase / serine-pyruvate transaminase: 115699360; glutamate--glyoxylate aminotransferase: 115712801.
Alternative to step 5: Glyoxylate => Glycine. L-Alanine + Glyoxylate <=> Pyruvate + Glycine (R00369, EC 2.6.1.44). Catalysed by alanine-glyoxylate transaminase / (R)-3-amino-2-methylpropionate-pyruvate transaminase: 115697330, 115699313; alanine-glyoxylate transaminase / serine-glyoxylate transaminase / serine-pyruvate transaminase: 115699360; glutamate--glyoxylate aminotransferase: 115712801.
6) Glycine => L-Serine. 5,10-Methylenetetrahydrofolate + Glycine + H2O <=> Tetrahydrofolate + L-Serine (R00945, EC 2.1.2.1). Catalysed by glycine hydroxymethyltransferase: 115695931, 115697435, 115699010, 115722401, 133037337.
7) L-Serine + Glyoxylate <=> Hydroxypyruvate + Glycine (R00588, EC 2.6.1.45). Catalysed by alanine-glyoxylate transaminase / serine-glyoxylate transaminase / serine-pyruvate transaminase: 115699360.
8) Hydroxypyruvate => D-Glycerate. D-Glycerate + NAD+ <=> Hydroxypyruvate + NADH + H+ (R01388, EC 1.1.1.29, 1.1.1.81). Catalysed by glycerate dehydrogenase: 115704903, 133033282; glyoxylate/hydroxypyruvate reductase: 115704860, 115707107, 115717263, 115717954. Alternatively: D-Glycerate + NADP+ <=> Hydroxypyruvate + NADPH + H+ (R01392, EC 1.1.1.79, 1.1.1.81). Catalysed by glyoxylate/hydroxypyruvate reductase: 115704860, 115707107, 115717263, 115717954; glyoxylate/succinic semialdehyde reductase: 115706986, 115706988.
9) D-Glycerate => 3-Phospho-D-glycerate. ATP + D-Glycerate <=> ADP + 3-Phospho-D-glycerate (R01514, EC 2.7.1.31). Catalysed by D-glycerate 3-kinase: 115705285.
10) From the product of step 7: Glycine => Ammonia. Reaction R01221 (115707082, 115722255, 115722513, 115723412, 115707738, 115697973, 115717243), as in step 4 of module M00621.

Malonate semialdehyde pathway, propanoyl-CoA => acetyl-CoA (module M00013, partly present):
1) Propanoyl-CoA => Propenoyl-CoA. Propanoyl-CoA + Oxygen <=> Propenoyl-CoA + Hydrogen peroxide (R12356, EC 1.3.3.6). Catalysed by acyl-CoA oxidase: 115699150, 115715988, 133029288.
2) Propenoyl-CoA => 3-Hydroxypropionyl-CoA. Reaction R03045.
3) 3-Hydroxypropionyl-CoA => 3-Hydroxypropanoate. 3-Hydroxypropanoate + CoA <=> 3-Hydroxypropionyl-CoA + H2O (R03158, EC 3.1.2.4). Catalysed by 3-hydroxyisobutyryl-CoA hydrolase: 115700802, 115706202, 115706279, 115706743, 115708896, 115715677.
4) 3-Hydroxypropanoate => 3-Oxopropanoate. 3-Hydroxypropanoate + NAD+ <=> 3-Oxopropanoate + NADH + H+ (R01608, EC 1.1.1.59). Catalysed by 3-hydroxyisobutyrate/3-hydroxypropionate dehydrogenase: 133039896.
5) 3-Oxopropanoate => Acetyl-CoA. 3-Oxopropanoate + CoA + NAD+ <=> Acetyl-CoA + CO2 + NADH + H+ (R00705, EC 1.2.1.18, 1.2.1.27). Catalysed by malonate-semialdehyde dehydrogenase (acetylating) / methylmalonate-semialdehyde dehydrogenase: 115712420, 115719268. Alternatively: 3-Oxopropanoate + CoA + NADP+ <=> Acetyl-CoA + CO2 + NADPH + H+ (R00706, EC 1.2.1.18). Catalysed by malonate-semialdehyde dehydrogenase (acetylating) / methylmalonate-semialdehyde dehydrogenase: 115712420, 115719268.

Further reactions:
Acetyl-CoA => Malonyl-CoA. ATP + Acetyl-CoA + HCO3- <=> ADP + Orthophosphate + Malonyl-CoA (R00742, EC 6.4.1.2). Catalysed by acetyl-CoA carboxylase, biotin carboxylase subunit: 115712810; acetyl-CoA carboxylase carboxyl transferase subunit alpha: 115697486; acetyl-CoA carboxylase biotin carboxyl carrier protein: 115698554, 115720238.
Succinate semialdehyde <=> 4-Hydroxybutanoic acid. 4-Hydroxybutanoic acid + NADP+ <=> Succinate semialdehyde + H+ + NADPH (R09281, EC 1.1.1.-). Catalysed by glyoxylate/succinic semialdehyde reductase: 115706986, 115706988.
Acetoacetyl-CoA <=> Acetyl-CoA. 2 Acetyl-CoA <=> CoA + Acetoacetyl-CoA (R00238, EC 2.3.1.9). Catalysed by acetyl-CoA C-acetyltransferase: 115699135, 115707261.
Acetate => Acetyl-CoA. ATP + Acetate + CoA <=> AMP + Diphosphate + Acetyl-CoA (R00235, EC 6.2.1.1). Catalysed by acetyl-CoA synthetase: 115698761; acetate/butyrate---CoA ligase: 115724162.
Formate + Tetrahydrofolate => 10-Formyltetrahydrofolate. Tetrahydrofolate + Formate + ATP <=> ADP + Orthophosphate + 10-Formyltetrahydrofolate (R00943, EC 6.3.4.3). Catalysed by formate--tetrahydrofolate ligase: 115695181.
5,10-Methylenetetrahydrofolate => 5-Methyltetrahydrofolate. 5-Methyltetrahydrofolate + NAD+ <=> 5,10-Methylenetetrahydrofolate + NADH + H+ (R07168, EC 1.5.1.54). Catalysed by methylenetetrahydrofolate reductase (NADH): 115708085, 115719426.
Oxaloacetate => Phosphoenolpyruvate. ATP + Oxaloacetate <=> ADP + Phosphoenolpyruvate + CO2 (R00341, EC 4.1.1.49). Catalysed by phosphoenolpyruvate carboxykinase (ATP): 115706808, 115712620.
D-Ribose 5-phosphate <=> 5-Phospho-alpha-D-ribose 1-diphosphate. ATP + D-Ribose 5-phosphate <=> AMP + 5-Phospho-alpha-D-ribose 1-diphosphate (R01049, EC 2.7.6.1). Catalysed by ribose-phosphate pyrophosphokinase: 115710919, 115718174.
2-Oxoglutarate <=> L-Glutamate. L-Glutamate + NADP+ + H2O <=> 2-Oxoglutarate + Ammonia + NADPH + H+ (R00248, EC 1.4.1.3). Catalysed by glutamate dehydrogenase (NAD(P)+): 115705444, 115717097, 115722251.
Pyruvate => Acetyl-CoA. Pyruvate + CoA + NAD+ <=> Acetyl-CoA + CO2 + NADH + H+ (R00209, EC 1.2.1.104). Catalysed by pyruvate dehydrogenase E1 component subunit alpha: 115704842, 115708323, 115712627; pyruvate dehydrogenase E1 component subunit beta: 115696871, 115702228; dihydrolipoyl dehydrogenase: 115722255, 115722513, 115723412; pyruvate dehydrogenase E2 component (dihydrolipoyllysine-residue acetyltransferase): 115699172, 115706093, 115707018, 115723768.
Butanoyl-CoA => Crotonoyl-CoA. Butanoyl-CoA + FAD <=> FADH2 + Crotonoyl-CoA (R01175, EC 1.3.3.6). Catalysed by acyl-CoA oxidase: 115699150, 115715988, 133029288.
(S)-3-Hydroxybutanoyl-CoA <=> Acetoacetyl-CoA. (S)-3-Hydroxybutanoyl-CoA + NADP+ <=> Acetoacetyl-CoA + NADPH + H+ (R01976, EC 1.1.1.157). Catalysed by 3-hydroxybutyryl-CoA dehydrogenase: 115706259.
D-Glyceraldehyde 3-phosphate => 3-Phospho-D-glycerate. D-Glyceraldehyde 3-phosphate + NADP+ + H2O <=> 3-Phospho-D-glycerate + NADPH + H+ (R01058, EC 1.2.1.9). Catalysed by glyceraldehyde-3-phosphate dehydrogenase (NADP+): 115724840.
2-Oxoglutarate => Succinyl-CoA. 2-Oxoglutarate + CoA + NAD+ <=> Succinyl-CoA + CO2 + NADH + H+ (R08549, EC 1.2.1.105). Catalysed by 2-oxoglutarate dehydrogenase E1 component: 115708090, 115713940; dihydrolipoyl dehydrogenase: 115722255, 115722513, 115723412; 2-oxoglutarate dehydrogenase E2 component (dihydrolipoamide succinyltransferase): 115713017.
alpha-D-Glucose 6-phosphate <=> beta-D-Fructose 6-phosphate (R02740, EC 5.3.1.9). Catalysed by glucose-6-phosphate isomerase: 115700647, 115709294, 115711259, 115716555.
L-Serine => Ammonia + Pyruvate. L-Serine <=> Pyruvate + Ammonia (R00220, EC 4.3.1.19). Catalysed by threonine dehydratase: 115709114.
Formate => CO2. Formate + NAD+ <=> H+ + CO2 + NADH (R00519, EC 1.17.1.9). Catalysed by formate dehydrogenase: 115698580.
D-Gluconic acid => 6-Phospho-D-gluconate. ATP + D-Gluconic acid <=> ADP + 6-Phospho-D-gluconate (R01737, EC 2.7.1.12). Catalysed by gluconokinase: 115716615.
Formaldehyde => Formate. S-Formylglutathione + H2O <=> Formate + Glutathione (R00527, EC 3.1.2.12). Catalysed by S-formylglutathione hydrolase: 115710131.
Formaldehyde => Formate. S-(Hydroxymethyl)glutathione + NAD+ <=> S-Formylglutathione + NADH + H+ (R06983, EC 1.1.1.284). Catalysed by S-(hydroxymethyl)glutathione dehydrogenase / alcohol dehydrogenase: 115712915, 115714030, 115716320.
Formamide => Formate + Ammonia. Formamide + H2O <=> Formate + Ammonia (R00524, EC 3.5.1.49). Catalysed by formamidase: 115713064.

Modules complete in this genome:
Serine biosynthesis, glycerate-3P => serine (M00020)
Cysteine biosynthesis, serine => cysteine (M00021)
Citrate cycle, first carbon oxidation, oxaloacetate => 2-oxoglutarate (M00010)
Citrate cycle, second carbon oxidation, 2-oxoglutarate => oxaloacetate (M00011)
Glyoxylate cycle (M00012)
Glycolysis, core module involving three-carbon compounds (M00002)
Pentose phosphate pathway (Pentose phosphate cycle) (M00004)
PRPP biosynthesis, ribose-5P => PRPP (M00005)
Pentose phosphate pathway, oxidative phase, glucose-6P => ribulose-5P (M00006)
Glycolysis (Embden-Meyerhof pathway), glucose => pyruvate (M00001)
Pentose phosphate pathway, non-oxidative phase, fructose-6P => ribose-5P (M00007)
Citrate cycle (TCA cycle, Krebs cycle) (M00009)
C4-dicarboxylic acid cycle, phosphoenolpyruvate carboxykinase type (M00170)
C4-dicarboxylic acid cycle, NAD - malic enzyme type (M00171)
C4-dicarboxylic acid cycle, NADP - malic enzyme type (M00172)
Glycine cleavage system (M00621)
CAM (Crassulacean acid metabolism), dark (M00168)
Pyruvate oxidation, pyruvate => acetyl-CoA (M00307)
CAM (Crassulacean acid metabolism), light (M00169)
